Cardiolipin Biosynthesis CL(a-13:0/i-19:0/i-21:0/a-17:0) (SMP0047785, PW048691)

Organism: Homo sapiens
Category: Disease

Description:
Cardiolipin (CL) is an important component of the inner mitochondrial membrane where it constitutes about 20% of the total lipid composition. It is essential for the optimal function of numerous enzymes that are involved in mitochondrial energy metabolism. (Wikipedia) Cardiolipin biosynthesis occurs mainly in the mitochondria, but there also exists an alternative synthesis route for CDP-diacylglycerol that takes place in the endoplasmic reticulum. This second route may supplement this pathway. All membrane-localized enzymes are coloured dark green in the image. First, dihydroxyacetone phosphate (or glycerone phosphate) from glycolysis is used by the cytosolic enzyme glycerol-3-phosphate dehydrogenase [NAD(+)] to synthesize sn-glycerol 3-phosphate. Second, the mitochondrial outer membrane enzyme glycerol-3-phosphate acyltransferase esterifies an acyl-group to the sn-1 position of sn-glycerol 3-phosphate to form 1-acyl-sn-glycerol 3-phosphate (lysophosphatidic acid or LPA). Third, the enzyme 1-acyl-sn-glycerol-3-phosphate acyltransferase converts LPA into phosphatidic acid (PA or 1,2-diacyl-sn-glycerol 3-phosphate) by esterifying an acyl-group to the sn-2 position of the glycerol backbone. PA is then transferred to the inner mitochondrial membrane to continue cardiolipin synthesis. Fourth, magnesium-dependent phosphatidate cytidylyltransferase catalyzes the conversion of PA into CDP-diacylglycerol. Fifth, CDP-diacylglycerol--glycerol-3-phosphate 3-phosphatidyltransferase synthesizes phosphatidylglycerophosphate (PGP). Sixth, phosphatidylglycerophosphatase and protein-tyrosine phosphatase dephosphorylates PGP to form phosphatidylglycerol (PG). Last, cardiolipin synthase catalyzes the synthesis of cardiolipin by transferring a phosphatidyl group from a second CDP-diacylglycerol to PG. It requires a divalent metal cation cofactor. Newly synthesized cardiolipins undergo remodeling, a process carried out by the enzyme tafazzin. A mutated tafazzin gene disrupts this post-synthetic remodeling and causes Barth syndrome (BTHS), an X-linked human disease (PMID: 16973164). BTHS patients seem to lack acyl specificity and consequently, many potential cardiolipin species can exist (PMID: 16226238).

Steps:
1. NADH + Dihydroxyacetone phosphate + Hydrogen Ion => NAD + Glycerol 3-phosphate; catalysed by Glycerol-3-phosphate dehydrogenase [NAD(+)], cytoplasmic (GPD1)
2. Anteisotridecanoyl-CoA + Glycerol 3-phosphate => Coenzyme A + LPA(a-13:0/0:0); catalysed by Glycerol-3-phosphate acyltransferase 1, mitochondrial (GPAM)
3. LPA(a-13:0/0:0) + Isononadecanoyl-CoA => Coenzyme A + PA(a-13:0/i-19:0); catalysed by 1-acyl-sn-glycerol-3-phosphate acyltransferase epsilon (AGPAT5)
4. Cytidine triphosphate + PA(a-13:0/i-19:0) => CDP-DG(a-13:0/i-19:0) + Pyrophosphate; catalysed by Phosphatidate cytidylyltransferase 2 (CDS2); EC 2.7.7.41
5. CDP-DG(a-13:0/i-19:0) + Glycerol 3-phosphate => Cytidine monophosphate + PGP(a-13:0/i-19:0); catalysed by CDP-diacylglycerol--glycerol-3-phosphate 3-phosphatidyltransferase, mitochondrial (PGS1); EC 2.7.8.5
6. Water + PGP(a-13:0/i-19:0) => PG(a-13:0/i-19:0) + Phosphate; catalysed by Phosphatidylglycerophosphatase and protein-tyrosine phosphatase 1 (PTPMT1)
7. PG(a-13:0/i-19:0) + CDP-DG(i-21:0/a-17:0) => Cytidine monophosphate + CL(a-13:0/i-19:0/i-21:0/a-17:0); catalysed by Cardiolipin synthase (CRLS1)

Linked pathways:
Glycolysis via Dihydroxyacetone phosphate

Proteins:
Phosphatidate cytidylyltransferase 2 (CDS2, O95674); Cardiolipin synthase (CRLS1, Q9UJA2); CDP-diacylglycerol--glycerol-3-phosphate 3-phosphatidyltransferase, mitochondrial (PGS1, Q32NB8); Glycerol-3-phosphate acyltransferase 1, mitochondrial (GPAM, Q9HCL2); Glycerol-3-phosphate dehydrogenase [NAD(+)], cytoplasmic (GPD1, P21695); Phosphatidylglycerophosphatase and protein-tyrosine phosphatase 1 (PTPMT1, Q8WUK0); 1-acyl-sn-glycerol-3-phosphate acyltransferase epsilon (AGPAT5, Q9NUQ2)

Metabolites:
Anteisotridecanoyl-CoA; CDP-DG(a-13:0/i-19:0); CDP-DG(i-21:0/a-17:0); CL(a-13:0/i-19:0/i-21:0/a-17:0); Coenzyme A; Cytidine monophosphate; Cytidine triphosphate; Dihydroxyacetone phosphate; Glycerol 3-phosphate; Hydrogen Ion; Isononadecanoyl-CoA; LPA(a-13:0/0:0); NAD; NADH; PA(a-13:0/i-19:0); PG(a-13:0/i-19:0); PGP(a-13:0/i-19:0); Phosphate; Pyrophosphate; Water

References:
PMID 16678169, PMID 21173190, PMID 22409430, PMID 18238778, PMID 16460752, PMID 24549054, PMID 7772607, PMID 14702039, PMID 17974005